One subsystem of mko_add_c0_from_modelseed (xinlia/BuildGEM), a genome-scale metabolic model of Methylomonas koyamae: 15 reactions.
The model file names no subsystems; reactions are grouped by the subsystem or pathway that their identifiers have in BiGG, VMH, KEGG or MetaCyc, so a group may be only a fragment of its pathway.

- O2 + L-Aspartate => Iminoaspartate + H2O2 in the cytosol. L-aspartate:oxygen oxidoreductase (EC 1.4.3.16), no gene assigned.
- Nicotinamide + H2O => NH3 + Niacin in the cytosol. Nicotinamide amidohydrolase (EC 3.5.1.19, 3.5.1.4), no gene assigned.
- PPi + Nicotinate ribonucleotide <=> Niacin + PRPP in the cytosol. Nicotinate D-ribonucleotide:diphosphate phosphoribosyltransferase (EC 2.4.2.11), no gene assigned.
- H2O + NAD => AMP + 2 H+ + Nicotinamide ribonucleotide in the cytosol. NAD+ phosphohydrolase (EC 3.6.1.22, 3.6.1.9), no gene assigned.
- Nicotinamide ribonucleotide + H2O => NH3 + Nicotinate ribonucleotide in the cytosol. Nicotinamide-D-ribonucleotide amidohydrolase (EC 3.5.1.42), no gene assigned.
- Nicotinate ribonucleotide + CO2 + PPi => H+ + PRPP + Quinolinate in the cytosol. Nicotinate-nucleotide:pyrophosphate phosphoribosyltransferase (carboxylating) (EC 2.4.2.19), no gene assigned.
- Quinolinate + 2 H2O + Phosphate + H+ => Glycerone-phosphate + Iminoaspartate in the cytosol. glycerone phosphate:iminosuccinate alkyltransferase (cyclizing) (EC 2.5.1.72), no gene assigned.
- ATP + Nicotinate ribonucleotide <=> PPi + Deamido-NAD in the cytosol. ATP:nicotinamide-nucleotide adenylyltransferase (EC 2.7.7.1, 2.7.7.18), no gene assigned.
- Deamido-NAD + H2O => AMP + 2 H+ + Nicotinate ribonucleotide in the cytosol. Deamino-NAD+ nucleotidohydrolase (EC 3.6.1.22, 3.6.1.9), no gene assigned.
- H2O + Nicotinate ribonucleotide => Nicotinate D-ribonucleoside + Phosphate in the cytosol. Nicotinate D-ribonucleotide phosphohydrolase (EC 3.1.3.5), no gene assigned.
- H2O + ATP + L-Glutamine + Deamido-NAD => NAD + PPi + AMP + L-Glutamate + 2 H+ in the cytosol. Deamido-NAD+:L-glutamine amido-ligase (AMP-forming) (EC 6.3.5.1), no gene assigned.
- ATP + Nicotinamide ribonucleotide <=> NAD + PPi in the cytosol. ATP:nicotinamide-nucleotide adenylyltransferase (EC 2.7.7.1, 2.7.7.18), no gene assigned.
- H2O + Nicotinamide ribonucleotide => N-Ribosylnicotinamide + Phosphate in the cytosol. Nicotinamide ribonucleotide phosphohydrolase (EC 3.1.3.5), no gene assigned.
- ATP + NAD => NADP + ADP + H+ in the cytosol. ATP:NAD+ 2'-phosphotransferase (EC 2.7.1.23), no gene assigned.
- NAD + NADPH <=> NADH + NADP in the cytosol. NADPH:NAD+ oxidoreductase (B-specific) (EC 1.6.1.1, 1.6.1.2, 1.6.1.3), no gene assigned.

Subsystem: Nicotinate and nicotinamide metabolism